One subsystem of 2047.689 (emmamglass/PATHGENN), a genome-scale metabolic model of Rothia dentocariosa: 10 reactions and 7 genes.
The model file names no subsystems; reactions are grouped by the subsystem or pathway that their identifiers have in BiGG, VMH, KEGG or MetaCyc, so a group may be only a fragment of its pathway.
Gene identifiers with a prefix, such as ret:RHE_CH00460, appear to be sequence matches in KEGG and can belong to other species.

1. Trichloroethanol:NAD+ oxidoreductase, EC 1.1.1.1
   Chloral hydrate + NADH + H+ <-> Trichloroethanol + H2O + NAD  (cytosol)
   Genes: ret:RHE_CH00460 or rdn:HMPREF0733_11029 or efq:DR75_2149 or blo:BL1090 or lfu:HR49_11570 or std:SPPN_10495

2. bromobenzene-3,4-oxide hydrolase, EC 3.3.2.9
   Bromobenzene-3,4-oxide + H2O <-> Bromobenzene-3,4-dihydrodiol  (cytosol)
   Genes: bcl:ABC1387

3. (1R,2S)-naphthalene 1,2-oxide hydrolase, EC 3.3.2.9
   (1R,2S)-Naphthalene epoxide + H2O <-> trans-1,2-Dihydronaphthalene-1,2-diol  (cytosol)
   Genes: bcl:ABC1387

4. epoxide hydrolase, EC 3.3.2.9
   2,3-Epoxyaflatoxin B1 + H2O <-> Aflatoxin B1 diol  (cytosol)
   Genes: bcl:ABC1387

5. microsomal epoxide hydrolase, EC 3.3.2.9
   1a,11b-Dihydro-4,9-dimethylbenz[a]anthra[3,4-b]oxirene + H2O <-> trans-3,4-Dihydro-3,4-dihydroxy-7,12-dimethylbenz[a]anthracene  (cytosol)
   Genes: bcl:ABC1387

6. (1S,2R)-naphthalene 1,2-oxide hydrolase, EC 3.3.2.9
   (1S,2R)-Naphthalene epoxide + H2O <-> 1,2-Dihydronaphthalene-1,2-diol  (cytosol)
   Genes: bcl:ABC1387

7. benzo[a]pyrene-7,8-oxide hydrolase, EC 3.3.2.9
   Benzo[a]pyrene-7,8-oxide + H2O <-> Benzo[a]pyrene-cis-7,8-dihydrodiol  (cytosol)
   Genes: bcl:ABC1387

8. 1-nitronaphthalene-5,6-oxide hydrolase, EC 3.3.2.9
   1-Nitronaphthalene-5,6-oxide + H2O <-> 1,2-Dihydro-5-nitro-1,2-naphthalenediol  (cytosol)
   Genes: bcl:ABC1387

9. microsomal epoxide hydrolase, EC 3.3.2.9
   7,12-Dimethylbenz[a]anthracene 5,6-oxide + H2O <-> trans-5,6-Dihydro-5,6-dihydroxy-7,12-dimethylbenz[a]anthracene  (cytosol)
   Genes: bcl:ABC1387

10. bromobenzene-2,3-oxide hydrolase, EC 3.3.2.9
   Bromobenzene-2,3-oxide + H2O <-> Bromobenzene-2,3-dihydrodiol  (cytosol)
   Genes: bcl:ABC1387

Genes: ret:RHE_CH00460, rdn:HMPREF0733_11029, efq:DR75_2149, blo:BL1090, lfu:HR49_11570, std:SPPN_10495, bcl:ABC1387

Subsystem: Metabolism of xenobiotics by cytochrome P450